Reactions with no subsystem in Achromobacter xylosoxidans
Subsystem of Achromobacter xylosoxidans GCA_027529805.1 (cristalzucsd/Achromobacter_xylosoxidans), a genome-scale metabolic model of Achromobacter xylosoxidans. It holds 19 reactions and 9 genes.

1. Superoxide dismutase (SPODMpp), EC 1.15.1.1
   2 H+ + 2 Superoxide anion → O2 + Hydrogen peroxide  (periplasm)
   Genes: G_MCZ8442058__46__1 [MCZ8442058.1] or G_MCZ8442058__46__1 [MCZ8442058.1] or G_MCZ8437420__46__1 [MCZ8437420.1] or G_MCZ8438103__46__1 [MCZ8438103.1]
   Rhea 20696, 20699; KEGG R00275; MetaNetX MNXR104498

2. Aminopeptidase (AMPEP42)
   H2O + L alanylglycine ⇌ L-Alanine + Glycine  (cytoplasm)

3. E. coli biomass objective function (iML1515) - core - with 75.37 GAM estimate (BIOMASS_core)
   0.000714625 10-Formyltetrahydrofolate [cytoplasm] + 0.000714625 Pyridoxal 5'-phosphate [cytoplasm] + 0.000492846 Two disacharide linked murein units, tripeptide crosslinked tetrapeptide (A2pm->D-ala) (middle of chain) [periplasm] + 0.192098 L-Threonine [cytoplasm] + 0.000714625 Reduced glutathione [cytoplasm] + 0.000714625 Thiamine diphosphate [cytoplasm] + 0.000255337 Nickel [cytoplasm] + 0.000546247 Manganese [cytoplasm] + 2.24322e-05 Molybdopterin guanine dinucleotide [cytoplasm] + 0.000714625 Siroheme [cytoplasm] + 0.279582 L-Serine [cytoplasm] + 0.176177 CTP [cytoplasm] + 0.000894083 Acetyl-CoA [cytoplasm] + 0.237993 L-Arginine [cytoplasm] + 0.315858 L-Aspartate [cytoplasm] + 0.00109567 Two linked disacharide tripeptide murein units (uncrosslinked, middle of chain) [periplasm] + 0.000714625 5-Methyltetrahydrofolate [cytoplasm] + 0.00586762 Nicotinamide adenine dinucleotide [cytoplasm] + 0.00685773 Magnesium [cytoplasm] + 0.438244 L-Methionine [cytoplasm] + 0.010287 Ammonium [cytoplasm] + 0.000714625 Chorismate [cytoplasm] + 0.000269566 Zinc [cytoplasm] + 0.000714625 Ubiquinol-8 [cytoplasm] + 0.550902 L-Tyrosine [cytoplasm] + 0.0116256 L-Cysteine [cytoplasm] + 0.000714625 S-Adenosyl-L-methionine [cytoplasm] + 0.280834 L-Tryptophan [cytoplasm] + 0.111063 L-Lysine [cytoplasm] + 75.4606 ATP [cytoplasm] + 0.000714625 5,6,7,8-Tetrahydrofolate [cytoplasm] + 0.0197853 DTTP [cytoplasm] + 0.126409 Phosphatidylethanolamine (dihexadecanoyl, n-C16:0) [periplasm] + 0.0303372 Phosphatidylglycerol (dihexadecanoyl, n-C16:0) [periplasm] + 0.302691 Glycogen [cytoplasm] + 0.0417704 DCTP [cytoplasm] + 0.00842653 Cardiolipin (tetrahexadecanoyl, n-C16:0) [periplasm] + 0.000282021 Cardiolipin (tetraoctadec-11-enoyl, n-C18:1) [periplasm] + 0.00423127 Phosphatidylethanolamine (dioctadec-11-enoyl, n-C18:1) [periplasm] + 1.97629e-05 Co2+ [cytoplasm] + 0.0834495 UTP [cytoplasm] + 0.154303 Potassium [cytoplasm] + 0.00530832 Fe2+ [cytoplasm] + 0.0197611 DATP [cytoplasm] + 0.00143246 Nicotinamide adenine dinucleotide phosphate [cytoplasm] + 0.169985 L-Glutamate [cytoplasm] + 0.385286 L-Isoleucine [cytoplasm] + 0.000714625 Heme O [cytoplasm] + 0.00438347 Two linked disacharide tetrapeptide murein units (uncrosslinked, middle of chain) [periplasm] + 0.0839953 L-Glutamine [cytoplasm] + 0.00101551 Phosphatidylglycerol (dioctadec-11-enoyl, n-C18:1) [periplasm] + 0.00617235 Iron (Fe3+) [cytoplasm] + 2.24322e-05 Molybdopterin cytosine dinucleotide [cytoplasm] + 0.166992 L-Alanine [cytoplasm] + 0.537977 L-Phenylalanine [cytoplasm] + 0.000714625 5,10-Methylenetetrahydrofolate [cytoplasm] + 0.000560476 Copper [cytoplasm] + 0.000176253 Undecaprenyl diphosphate [cytoplasm] + 0.0152015 KDO(2)-lipid IV(A) [extracellular] + 70.457 H2O [cytoplasm] + 0.00411464 Calcium [cytoplasm] + 0.0813022 Glycine [cytoplasm] + 9.93425e-05 Malonyl CoA [cytoplasm] + 0.00443805 Two disacharide linked murein units, tetrapeptide corsslinked tetrapeptide (A2pm->D-ala) (middle of chain) [periplasm] + 0.00411464 Chloride [cytoplasm] + 0.00802618 Phosphatidylethanolamine (dihexadec-9enoyl, n-C16:1) [periplasm] + 0.00822014 L-Histidine [cytoplasm] + 2.05534e-05 [2Fe-2S] iron-sulfur cluster [cytoplasm] + 0.000714625 Riboflavin [cytoplasm] + 0.00192628 Phosphatidylglycerol (dihexadec-9-enoyl, n-C16:1) [periplasm] + 0.00342926 Sulfate [cytoplasm] + 0.106617 Putrescine [cytoplasm] + 0.17603 GTP [cytoplasm] + 6.4092e-06 Biotin [cytoplasm] + 0.000714625 Protoheme [cytoplasm] + 0.00107354 Nicotinamide adenine dinucleotide phosphate - reduced [cytoplasm] + 0.241178 L-Valine [cytoplasm] + 0.319096 L-Proline [cytoplasm] + 5.53361e-06 Molybdate [cytoplasm] + 0.000205534 [4Fe-4S] iron-sulfur cluster [cytoplasm] + 0.000144207 Nicotinamide adenine dinucleotide - reduced [cytoplasm] + 0.00184585 Coenzyme A [cytoplasm] + 0.192098 L-Asparagine [cytoplasm] + 0.315858 L-Leucine [cytoplasm] + 0.00054824 Three disacharide linked murein units (tetrapeptide crosslinked tetrapeptide (A2pm->D-ala) & tetrapeptide corsslinked tetrapeptide (A2pm->D-ala)) (middle of chain) [periplasm] + 0.0417354 DGTP [cytoplasm] + 0.000714625 Flavin adenine dinucleotide oxidized [cytoplasm] + 0.000314051 Succinyl-CoA [cytoplasm] + 0.000535079 Cardiolipin (tetrahexadec-9-enoyl, n-C16:1) [periplasm] → 75.3772 H+ [cytoplasm] + 75.3772 ADP [cytoplasm] + 75.3741 Phosphate [cytoplasm] + 0.642056 Diphosphate [cytoplasm]

4. Aminopeptidase (AMPEP122)
   H2O + Ala Gln ⇌ L-Glutamine + L-Alanine  (cytoplasm)

5. Aminopeptidase (AMPEP52)
   H2O + Ala L glu L ⇌ L-Glutamate + L-Alanine  (cytoplasm)

6. Aminopeptidase (AMPEP72)
   H2O + Ala His ⇌ L-Alanine + L-Histidine  (cytoplasm)

7. Aminopeptidase (AMPEP62)
   H2O + Ala Leu ⇌ L-Alanine + L-Leucine  (cytoplasm)

8. Aminopeptidase (AMPEP22)
   H2O + Ala L Thr L ⇌ L-Threonine + L-Alanine  (cytoplasm)

9. Aminopeptidase (AMPEP142)
   H2O + Met L ala L ⇌ L-Methionine + L-Alanine  (cytoplasm)

10. E. coli biomass objective function (iML1515) - WT - with 75.37 GAM estimate (BIOMASS_WT)
   0.000223 10-Formyltetrahydrofolate [cytoplasm] + 0.000223 Pyridoxal 5'-phosphate [cytoplasm] + 0.000605 Two disacharide linked murein units, tripeptide crosslinked tetrapeptide (A2pm->D-ala) (middle of chain) [periplasm] + 0.246506 L-Threonine [cytoplasm] + 0.000223 Adenosylcobalamin [cytoplasm] + 0.000223 Reduced glutathione [cytoplasm] + 0.000223 Thiamine diphosphate [cytoplasm] + 0.000307 Nickel [cytoplasm] + 0.000658 Manganese [cytoplasm] + 7e-06 Molybdopterin guanine dinucleotide [cytoplasm] + 0.000223 Siroheme [cytoplasm] + 0.209684 L-Serine [cytoplasm] + 0.129799 CTP [cytoplasm] + 0.000279 Acetyl-CoA [cytoplasm] + 0.28742 L-Arginine [cytoplasm] + 0.234232 L-Aspartate [cytoplasm] + 0.001345 Two linked disacharide tripeptide murein units (uncrosslinked, middle of chain) [periplasm] + 0.000223 5-Methyltetrahydrofolate [cytoplasm] + 0.001787 Nicotinamide adenine dinucleotide [cytoplasm] + 0.008253 Magnesium [cytoplasm] + 0.149336 L-Methionine [cytoplasm] + 0.012379 Ammonium [cytoplasm] + 0.000223 Chorismate [cytoplasm] + 0.000324 Zinc [cytoplasm] + 0.000223 Ubiquinol-8 [cytoplasm] + 0.133993 L-Tyrosine [cytoplasm] + 0.088988 L-Cysteine [cytoplasm] + 0.000223 S-Adenosyl-L-methionine [cytoplasm] + 0.055234 L-Tryptophan [cytoplasm] + 0.333448 L-Lysine [cytoplasm] + 75.5522 ATP [cytoplasm] + 0.000223 5,6,7,8-Tetrahydrofolate [cytoplasm] + 0.024805 DTTP [cytoplasm] + 0.044164 Phosphatidylethanolamine (dihexadecanoyl, n-C16:0) [periplasm] + 0.010599 Phosphatidylglycerol (dihexadecanoyl, n-C16:0) [periplasm] + 0.154187 Glycogen [cytoplasm] + 0.025612 DCTP [cytoplasm] + 0.002944 Cardiolipin (tetrahexadecanoyl, n-C16:0) [periplasm] + 0.00118 Cardiolipin (tetraoctadec-11-enoyl, n-C18:1) [periplasm] + 0.008151 Core oligosaccharide lipid A [extracellular] + 0.017704 Phosphatidylethanolamine (dioctadec-11-enoyl, n-C18:1) [periplasm] + 2.4e-05 Co2+ [cytoplasm] + 0.140101 UTP [cytoplasm] + 0.18569 Potassium [cytoplasm] + 0.006388 Fe2+ [cytoplasm] + 0.024805 DATP [cytoplasm] + 0.000112 Nicotinamide adenine dinucleotide phosphate [cytoplasm] + 0.255712 L-Glutamate [cytoplasm] + 0.006744 Spermidine [cytoplasm] + 0.282306 L-Isoleucine [cytoplasm] + 0.000223 Heme O [cytoplasm] + 0.005381 Two linked disacharide tetrapeptide murein units (uncrosslinked, middle of chain) [periplasm] + 0.255712 L-Glutamine [cytoplasm] + 0.004249 Phosphatidylglycerol (dioctadec-11-enoyl, n-C18:1) [periplasm] + 0.007428 Iron (Fe3+) [cytoplasm] + 7e-06 Molybdopterin cytosine dinucleotide [cytoplasm] + 0.499149 L-Alanine [cytoplasm] + 0.180021 L-Phenylalanine [cytoplasm] + 0.000223 5,10-Methylenetetrahydrofolate [cytoplasm] + 0.000223 2-Demethylmenaquinol 8 [cytoplasm] + 0.000674 Copper [cytoplasm] + 3e-06 Lipoate (protein bound) [cytoplasm] + 5.5e-05 Undecaprenyl diphosphate [cytoplasm] + 70.0288 H2O [cytoplasm] + 0.004952 Calcium [cytoplasm] + 0.595297 Glycine [cytoplasm] + 3.1e-05 Malonyl CoA [cytoplasm] + 0.005448 Two disacharide linked murein units, tetrapeptide corsslinked tetrapeptide (A2pm->D-ala) (middle of chain) [periplasm] + 0.000223 Menaquinol 8 [cytoplasm] + 0.004952 Chloride [cytoplasm] + 0.03435 Phosphatidylethanolamine (dihexadec-9enoyl, n-C16:1) [periplasm] + 0.092056 L-Histidine [cytoplasm] + 2.5e-05 [2Fe-2S] iron-sulfur cluster [cytoplasm] + 0.000223 Riboflavin [cytoplasm] + 0.008244 Phosphatidylglycerol (dihexadec-9-enoyl, n-C16:1) [periplasm] + 0.004126 Sulfate [cytoplasm] + 0.03327 Putrescine [cytoplasm] + 0.209121 GTP [cytoplasm] + 2e-06 Biotin [cytoplasm] + 0.000223 Protoheme [cytoplasm] + 0.000335 Nicotinamide adenine dinucleotide phosphate - reduced [cytoplasm] + 0.411184 L-Valine [cytoplasm] + 0.214798 L-Proline [cytoplasm] + 7e-06 Molybdate [cytoplasm] + 0.000248 [4Fe-4S] iron-sulfur cluster [cytoplasm] + 4.5e-05 Nicotinamide adenine dinucleotide - reduced [cytoplasm] + 0.000168 Coenzyme A [cytoplasm] + 0.234232 L-Asparagine [cytoplasm] + 0.437778 L-Leucine [cytoplasm] + 0.000223 Enterochelin [cytoplasm] + 0.000673 Three disacharide linked murein units (tetrapeptide crosslinked tetrapeptide (A2pm->D-ala) & tetrapeptide corsslinked tetrapeptide (A2pm->D-ala)) (middle of chain) [periplasm] + 0.025612 DGTP [cytoplasm] + 0.000223 Flavin adenine dinucleotide oxidized [cytoplasm] + 9.8e-05 Succinyl-CoA [cytoplasm] + 0.00229 Cardiolipin (tetrahexadec-9-enoyl, n-C16:1) [periplasm] → 75.3772 H+ [cytoplasm] + 75.3772 ADP [cytoplasm] + 75.3732 Phosphate [cytoplasm] + 0.749831 Diphosphate [cytoplasm]

11. Aminopeptidase (AMPEP92)
   H2O + Gly Met ⇌ L-Methionine + Glycine  (cytoplasm)

12. Aminopeptidase (AMPEP32)
   H2O + Gly Gln ⇌ L-Glutamine + Glycine  (cytoplasm)

13. Glutaredoxin reductase (GRXR), EC 1.8.4.2
   2 Reduced glutathione + Glutaredoxin (oxidized) → Glutaredoxin (reduced) + Oxidized glutathione  (cytoplasm)
   Genes: G_MCZ8439705__46__1 [MCZ8439705.1]
   MetaNetX MNXR100431

14. DsbD reductase (DSBDR)
   Fused thiol:disulfide interchange protein (oxidized) + Reduced thioredoxin → Fused thiol:disulfide interchange protein (reduced) + Oxidized thioredoxin  (cytoplasm)
   Genes: G_MCZ8442402__46__1 [MCZ8442402.1] and G_MCZ8439705__46__1 [MCZ8439705.1]
   MetaNetX MNXR97794

15. NADH peroxidase (NADHPO), EC 1.11.1.1
   H+ + Hydrogen peroxide + Nicotinamide adenine dinucleotide - reduced → Nicotinamide adenine dinucleotide + 2 H2O  (cytoplasm)
   Genes: G_MCZ8439198__46__1 [MCZ8439198.1]
   Rhea 18510, 18511; KEGG R00090; MetaNetX MNXR101879

16. DsbG:glutathione thiotransferase (DSBGGT)
   Periplasmic disulfide isomerase/thiol-disulphide oxidase (oxidized) + 2 Reduced glutathione → Oxidized glutathione + Periplasmic disulfide isomerase/thiol-disulphide oxidase (reduced)  (periplasm)
   Genes: G_MCZ8437966__46__1 [MCZ8437966.1]
   MetaNetX MNXR97795

17. DsbC:glutathione thiotransferase (DSBCGT)
   Protein disulfide isomerase II (oxidized) + 2 Reduced glutathione → Protein disulfide isomerase II (reduced) + Oxidized glutathione  (periplasm)
   Genes: G_MCZ8438358__46__1 [MCZ8438358.1]
   MetaNetX MNXR97793

18. Pyruvate oximation (PYROXIMA)
   Pyruvate + H+ + Hydroxylamine → H2O + Pyruvic oxime  (periplasm)
   Genes: none (spontaneous)

19. Pyruvic oxime dioxygenase (POD)
   O2 + Pyruvic oxime → Pyruvate + 2 H+ + Nitrite  (periplasm)
   Genes: G_MCZ8439042__46__1 [MCZ8439042.1]